# Citrate cycle (TCA cycle) - Vibrio anguillarum M3
KEGG pathway lag00020
Organism: Vibrio anguillarum M3 (Prokaryotes > Bacteria > other Gammaproteobacteria > Vibrio)
The steps and any description are KEGG's general ones. This genome's genes are matched to them by orthology.
Class: Metabolism > Carbohydrate metabolism

The citrate cycle (TCA cycle, Krebs cycle) is an important aerobic pathway for the final steps of the oxidation of carbohydrates and fatty acids. The cycle starts with acetyl-CoA, the activated form of acetate, derived from glycolysis and pyruvate oxidation for carbohydrates and from beta oxidation of fatty acids. The two-carbon acetyl group in acetyl-CoA is transferred to the four-carbon compound of oxaloacetate to form the six-carbon compound of citrate. In a series of reactions two carbons in citrate are oxidized to CO2 and the reaction pathway supplies NADH for use in the oxidative phosphorylation and other metabolic processes. The pathway also supplies important precursor metabolites including 2-oxoglutarate. At the end of the cycle the remaining four-carbon part is transformed back to oxaloacetate. According to the genome sequence data, many organisms seem to lack genes for the full cycle, but contain genes for specific segments.

Citrate cycle (TCA cycle, Krebs cycle) (module M00009, complete in this genome)
(1) Acetyl-CoA + Oxaloacetate <=> Citrate. Citrate + CoA <=> Acetyl-CoA + H2O + Oxaloacetate (R00351, EC 2.3.3.1). Catalysed by citrate synthase: gltA (N175_05520).
(2) Citrate <=> Isocitrate. Citrate <=> cis-Aconitate + H2O (R01325, EC 4.2.1.3). Catalysed by aconitate hydratase 2 / 2-methylisocitrate dehydratase: N175_12630. Then: Isocitrate <=> cis-Aconitate + H2O (R01900, EC 4.2.1.3). Catalysed by aconitate hydratase 2 / 2-methylisocitrate dehydratase: N175_12630. Alternatively: Citrate <=> Isocitrate (R01324, EC 4.2.1.3). Catalysed by aconitate hydratase 2 / 2-methylisocitrate dehydratase: N175_12630.
(3) Isocitrate => 2-Oxoglutarate. Isocitrate + NADP+ <=> Oxalosuccinate + NADPH + H+ (R01899, EC 1.1.1.42). Catalysed by isocitrate dehydrogenase: N175_09490. Then: Oxalosuccinate <=> 2-Oxoglutarate + CO2 (R00268, EC 1.1.1.42). Catalysed by isocitrate dehydrogenase: N175_09490. Alternatively: Isocitrate + NADP+ <=> 2-Oxoglutarate + CO2 + NADPH + H+ (R00267, EC 1.1.1.42). Catalysed by isocitrate dehydrogenase: N175_09490.
(4) 2-Oxoglutarate + Enzyme N6-(lipoyl)lysine => [Dihydrolipoyllysine-residue succinyltransferase] S-succinyldihydrolipoyllysine. 2-Oxoglutarate + Thiamin diphosphate <=> 3-Carboxy-1-hydroxypropyl-ThPP + CO2 (R00621, EC 1.2.4.2). Catalysed by 2-oxoglutarate dehydrogenase E1 component: N175_05545. Then: 3-Carboxy-1-hydroxypropyl-ThPP + Enzyme N6-(lipoyl)lysine <=> [Dihydrolipoyllysine-residue succinyltransferase] S-succinyldihydrolipoyllysine + Thiamin diphosphate (R03316, EC 1.2.4.2). Catalysed by 2-oxoglutarate dehydrogenase E1 component: N175_05545. Alternatively: 2-Oxoglutarate + Enzyme N6-(lipoyl)lysine <=> [Dihydrolipoyllysine-residue succinyltransferase] S-succinyldihydrolipoyllysine + CO2 (R01700, EC 1.2.4.2). Catalysed by 2-oxoglutarate dehydrogenase E1 component: N175_05545.
(5) [Dihydrolipoyllysine-residue succinyltransferase] S-succinyldihydrolipoyllysine <=> Succinyl-CoA + Enzyme N6-(dihydrolipoyl)lysine. Succinyl-CoA + Enzyme N6-(dihydrolipoyl)lysine <=> CoA + [Dihydrolipoyllysine-residue succinyltransferase] S-succinyldihydrolipoyllysine (R02570, EC 2.3.1.61). Catalysed by 2-oxoglutarate dehydrogenase E2 component (dihydrolipoamide succinyltransferase): N175_05550.
(6) Enzyme N6-(dihydrolipoyl)lysine <=> Enzyme N6-(lipoyl)lysine. Enzyme N6-(dihydrolipoyl)lysine + NAD+ <=> Enzyme N6-(lipoyl)lysine + NADH + H+ (R07618, EC 1.8.1.4). Catalysed by dihydrolipoyl dehydrogenase: N175_02790, N175_12720.
(7) Succinyl-CoA <=> Succinate. ATP + Succinate + CoA <=> ADP + Orthophosphate + Succinyl-CoA (R00405, EC 6.2.1.5). Catalysed by succinyl-CoA synthetase alpha subunit: N175_05560; succinyl-CoA synthetase beta subunit: sucC (N175_05555).
(8) Succinate <=> Fumarate. Quinone + Succinate <=> Hydroquinone + Fumarate (R02164, EC 1.3.5.1). Catalysed by succinate dehydrogenase flavoprotein subunit: sdhA (N175_05535); succinate dehydrogenase iron-sulfur subunit: sdhB (N175_05540); succinate dehydrogenase cytochrome b subunit: sdhC (N175_05525); succinate dehydrogenase membrane anchor subunit: sdhD (N175_05530); succinate dehydrogenase flavoprotein subunit: N175_02725; succinate dehydrogenase iron-sulfur subunit: N175_02720; succinate dehydrogenase subunit C: N175_02715; succinate dehydrogenase subunit D: N175_02710.
(9) Fumarate <=> (S)-Malate. (S)-Malate <=> Fumarate + H2O (R01082, EC 4.2.1.2). Catalysed by fumarate hydratase, class I: N175_07835.
(10) (S)-Malate <=> Oxaloacetate. (S)-Malate + NAD+ <=> Oxaloacetate + NADH + H+ (R00342, EC 1.1.1.37). Catalysed by malate dehydrogenase: N175_13760.

Pyruvate oxidation, pyruvate => acetyl-CoA (module M00307, complete in this genome)
(1) Pyruvate + Thiamin diphosphate => 2-(alpha-Hydroxyethyl)thiamine diphosphate. Pyruvate + Thiamin diphosphate <=> 2-(alpha-Hydroxyethyl)thiamine diphosphate + CO2 (R00014, EC 1.2.4.1). Catalysed by pyruvate dehydrogenase E1 component: aceE (N175_12730).
(2) 2-(alpha-Hydroxyethyl)thiamine diphosphate + Enzyme N6-(lipoyl)lysine <=> [Dihydrolipoyllysine-residue acetyltransferase] S-acetyldihydrolipoyllysine + Thiamin diphosphate (R03270, EC 1.2.4.1). Catalysed by pyruvate dehydrogenase E1 component: aceE.
(3) [Dihydrolipoyllysine-residue acetyltransferase] S-acetyldihydrolipoyllysine <=> Acetyl-CoA + Enzyme N6-(dihydrolipoyl)lysine. Acetyl-CoA + Enzyme N6-(dihydrolipoyl)lysine <=> CoA + [Dihydrolipoyllysine-residue acetyltransferase] S-acetyldihydrolipoyllysine (R02569, EC 2.3.1.12). Catalysed by pyruvate dehydrogenase E2 component (dihydrolipoyllysine-residue acetyltransferase): N175_12725.
Alternative to steps 1-3: Pyruvate => Acetyl-CoA. Pyruvate + CoA + NAD+ <=> Acetyl-CoA + CO2 + NADH + H+ (R00209, EC 1.2.1.104). Catalysed by pyruvate dehydrogenase E1 component: aceE; dihydrolipoyl dehydrogenase: N175_02790, N175_12720; pyruvate dehydrogenase E2 component (dihydrolipoyllysine-residue acetyltransferase): N175_12725.
(4) Enzyme N6-(dihydrolipoyl)lysine <=> Enzyme N6-(lipoyl)lysine. Reaction R07618 (N175_02790, N175_12720), as in step 6 of module M00009.

Further reactions
Oxaloacetate => Phosphoenolpyruvate. ATP + Oxaloacetate <=> ADP + Phosphoenolpyruvate + CO2 (R00341, EC 4.1.1.49). Catalysed by phosphoenolpyruvate carboxykinase (ATP): N175_00260.

Compounds on the reference map, across all species
Pyruvate; Acetyl-CoA; 2-Oxoglutarate; Oxaloacetate; Succinate; Thiamin diphosphate; Phosphoenolpyruvate; Succinyl-CoA; Fumarate; (S)-Malate; Citrate; Isocitrate; cis-Aconitate; 2-(alpha-Hydroxyethyl)thiamine diphosphate; Oxalosuccinate; 3-Carboxy-1-hydroxypropyl-ThPP; Enzyme N6-(lipoyl)lysine; Enzyme N6-(dihydrolipoyl)lysine; [Dihydrolipoyllysine-residue succinyltransferase] S-succinyldihydrolipoyllysine; [Dihydrolipoyllysine-residue acetyltransferase] S-acetyldihydrolipoyllysine

Modules complete in this genome
Citrate cycle, first carbon oxidation, oxaloacetate => 2-oxoglutarate (M00010)
Citrate cycle, second carbon oxidation, 2-oxoglutarate => oxaloacetate (M00011)
Gluconeogenesis, oxaloacetate => fructose-6P (M00003)
Citrate cycle (TCA cycle, Krebs cycle) (M00009)
Pyruvate oxidation, pyruvate => acetyl-CoA (M00307)
Methylcitrate cycle (M00982)

Related pathways
Glycolysis / Gluconeogenesis; Ascorbate and aldarate metabolism; Fatty acid biosynthesis; Fatty acid degradation; Oxidative phosphorylation; Arginine biosynthesis; Alanine, aspartate and glutamate metabolism; Valine, leucine and isoleucine degradation; Tyrosine metabolism; D-Amino acid metabolism; Glyoxylate and dicarboxylate metabolism
